Salmonella_typhimurium_LT2_SEED_model (yw595/SEED): Sucrose Metabolism
Organism: Salmonella enterica subsp. enterica serovar Typhimurium str. LT2
4 reactions and 4 genes.

1. ATP:D-glucose 6-phosphotransferase (rxn01169), EC 2.7.1.1
   ATP + beta-D-Glucose <=> ADP + beta-D-Glucose 6-phosphate  (cytosol)
   Genes: peg.2325

2. ATP:alpha-D-glucose-1-phosphate adenyltransferase (rxn00695), EC 2.7.7.27
   ATP + Glucose-1-phosphate <=> PPi + ADPglucose  (cytosol)
   Genes: peg.3414

3. UTP:alpha-D-glucose-1-phosphate uridylyltransferase (rxn00213), EC 2.7.7.9
   UTP + Glucose-1-phosphate <=> PPi + UDP-glucose  (cytosol)
   Genes: (peg.1696) or (peg.2023)

4. ATP:D-glucose 6-phosphotransferase (rxn00216), EC 2.7.1.2
   ATP + D-Glucose <=> ADP + D-glucose-6-phosphate  (cytosol)
   Genes: peg.2325

Genes: peg.2325, peg.3414, peg.1696, peg.2023